SRR9220042.asm1 (Gibbons-Lab/2021_microbiome_course_data): Glyoxylate and dicarboxylate metabolism
Organism: an organism or community that the file does not name
5 reactions and 11 genes.
The model file names no subsystems; reactions are grouped by the subsystem or pathway that their identifiers have in BiGG, VMH, KEGG or MetaCyc, so a group may be only a fragment of its pathway.

1. 2-dehydro-3-deoxy-phosphogluconate aldolase (DDPGA), EC 4.1.3.16, 4.1.3.42
   4 Hydroxy 2 oxoglutarate <=> Glyoxylate + Pyruvate  (cytosol)
   Genes: k141_177_32 or k141_231_16

2. Glyoxylate oxidase (GLXO1)
   Glyoxylate + H2O + NAD+ => 2 H+ + NADH + Oxalate  (cytosol)
   Genes: k141_132_51

3. Glycolate oxidase (GLYCTO1), EC 1.1.3.15
   Glycolate + O2 => Glyoxylate + Hydrogen peroxide  (cytosol)
   Genes: k141_29_46 or (k141_29_44 and k141_29_45) or (k141_29_44 and k141_29_45 and k141_29_46)

4. (3R)-3-Hydroxybutanoyl-CoA hydro-lyase (HBCHLR), EC 4.2.1.55
   (R)-3-Hydroxybutyryl-CoA <=> Crotonoyl-CoA + H2O  (cytosol)
   Genes: k141_189_30 or k141_189_71 or k141_189_72

5. Tartronate semialdehyde reductase (NADP) (TRSARyr)
   2-Hydroxy-3-oxopropanoate + H+ + NADPH => (R)-Glycerate + NADP+  (cytosol)
   Genes: k141_267_27 or k141_289_5

Genes: k141_177_32, k141_231_16, k141_132_51, k141_29_46, k141_29_44, k141_29_45, k141_189_30, k141_189_71, k141_189_72, k141_267_27, k141_289_5